One subsystem of Path2Models BMID000000141008, a genome-scale metabolic model of Yersinia enterocolitica serotype O:8 / biotype 1B (strain 8081): 6 reactions and 6 genes.
The model assigns no subsystems; reactions are grouped by the KEGG pathway of their KEGG reaction, so a group may be only a fragment of its pathway. Arrows are two-way because the pipeline did not curate directions.

1. (S)-3-Hydroxybutanoyl-CoA:NAD+ oxidoreductase, EC 1.1.1.157, 1.1.1.211, 1.1.1.35
   H(+) + NADH(2-) + acetoacetyl-CoA(4-) ⇌ (S)-3-hydroxybutanoyl-CoA(4-) + NAD(+)  (intracellular)
   Genes: YE0268 or YE1277

2. (S)-3-Hydroxybutanoyl-CoA hydro-lyase, EC 4.2.1.-, 4.2.1.116, 4.2.1.17, 4.2.1.55
   H2O + crotonoyl-CoA(4-) ⇌ (S)-3-hydroxybutanoyl-CoA(4-)  (intracellular)
   Genes: YE0268 or YE1277

3. Butanoyl-CoA:(acceptor) 2,3-oxidoreductase, EC 1.3.1.44, 1.3.8.1, 1.3.99.2
   H(+) + NADH(2-) + crotonoyl-CoA(4-) ⇌ butanoyl-CoA + NAD(+)  (intracellular)
   Genes: YE3224

4. 2-Oxoadipate:lipoamde 2-oxidoreductase(decarboxylating and acceptor-succinylating), EC 1.2.4.2
   2 H(+) + 2-oxoadipate(2-) + Enzyme N6-(lipoyl)lysine ⇌ CO(2) + [Dihydrolipoyllysine-residue succinyltransferase] S-glutaryldihydrolipoyllysine  (intracellular)
   Genes: YE2944

5. Glutaryl-CoA:dihydrolipoamide S-succinyltransferase, EC 2.3.1.61
   dihydrolipoylprotein + glutaryl-CoA(5-) ⇌ CoA + [Dihydrolipoyllysine-residue succinyltransferase] S-glutaryldihydrolipoyllysine  (intracellular)
   Genes: YE2943

6. L-lysine carboxy-lyase (cadaverine-forming), EC 4.1.1.18
   H(+) + L-lysinium(1+) ⇌ CO(2) + cadaverine  (intracellular)
   Genes: YE3267

Subsystem: Lysine degradation